A KEGG organism pathway
Organism: Actinomyces sp. zg-332 (Prokaryotes > Bacteria > Actinomycetota > Actinomyces)
Genes are placed on KEGG's reference pathway by orthology. The organism may not use every step.

## Reactions
Indoleglycerol phosphate <=> L-Tryptophan. L-Serine + Indoleglycerol phosphate <=> L-Tryptophan + D-Glyceraldehyde 3-phosphate + H2O (R02722, EC 4.2.1.20). Catalysed by tryptophan synthase beta chain: trpB (HCQ94_04505).
Phenylpyruvate <=> L-Phenylalanine. L-Phenylalanine + 2-Oxoglutarate <=> Phenylpyruvate + L-Glutamate (R00694, EC 2.6.1.1). Catalysed by aspartate aminotransferase: HCQ94_05380.
3-(4-Hydroxyphenyl)pyruvate <=> L-Tyrosine. L-Tyrosine + 2-Oxoglutarate <=> 3-(4-Hydroxyphenyl)pyruvate + L-Glutamate (R00734, EC 2.6.1.1). Catalysed by aspartate aminotransferase: HCQ94_05380.
Indoleglycerol phosphate <=> Indole. Indoleglycerol phosphate <=> Indole + D-Glyceraldehyde 3-phosphate (R02340, EC 4.2.1.20). Catalysed by tryptophan synthase beta chain: trpB.
Indole => L-Tryptophan. L-Serine + Indole <=> L-Tryptophan + H2O (R00674, EC 4.2.1.20). Catalysed by tryptophan synthase beta chain: trpB.

The pathway described above: Phenylalanine, tyrosine and tryptophan biosynthesis - Actinomyces sp. zg-332
KEGG pathway actm00400
Class: Metabolism > Amino acid metabolism
